phosphatidylglycerophosphate synthase (CDP-diacylglycerol--glycerol-3-phosphate 3-phosphatidyltransferase, pgsA, UniProt P0ABF8) (part 2 of 2)

Organism: Escherichia coli K-12

Reactions catalysed
CDP-DG(17:0cycw7/18:1(9Z)) + Glycerol 3-phosphate => Cytidine monophosphate + Hydrogen Ion + PGP(17:0cycw7/18:1(9Z))
CDP-DG(17:0cycw7/19:0cycw7) + Glycerol 3-phosphate => Cytidine monophosphate + Hydrogen Ion + PGP(17:0cycw7/19:0cycw7)
CDP-DG(18:1(9Z)/15:0cycw5) + Glycerol 3-phosphate => Cytidine monophosphate + Hydrogen Ion + PGP(18:1(9Z)/15:0cycw5)
CDP-DG(16:1(9Z)/17:0cycw7) + Glycerol 3-phosphate => Cytidine monophosphate + Hydrogen Ion + PGP(16:1(9Z)/17:0cycw7)
CDP-DG(16:1(9Z)/19:0cycw7) + Glycerol 3-phosphate => Cytidine monophosphate + Hydrogen Ion + PGP(16:1(9Z)/19:0cycw7)
CDP-DG(18:1(9Z)/17:0cycw7) + Glycerol 3-phosphate => Cytidine monophosphate + Hydrogen Ion + PGP(18:1(9Z)/17:0cycw7)
CDP-DG(17:0cycw7/15:0cycw5) + Glycerol 3-phosphate => Cytidine monophosphate + Hydrogen Ion + PGP(17:0cycw7/15:0cycw5)
CDP-DG(17:0cycw7/16:0) + Glycerol 3-phosphate => Cytidine monophosphate + Hydrogen Ion + PGP(17:0cycw7/16:0)
CDP-DG(17:0cycw7/16:1(9Z)) + Glycerol 3-phosphate => Cytidine monophosphate + Hydrogen Ion + PGP(17:0cycw7/16:1(9Z))
CDP-DG(17:0cycw7/17:0cycw7) + Glycerol 3-phosphate => Cytidine monophosphate + Hydrogen Ion + PGP(17:0cycw7/17:0cycw7)
CDP-DG(16:0/12:0(3-OH)) + Glycerol 3-phosphate => Cytidine monophosphate + Hydrogen Ion + PGP(16:0/12:0(3-OH))
CDP-DG(16:0/15:0) + Glycerol 3-phosphate => Cytidine monophosphate + Hydrogen Ion + PGP(16:0/15:0)
CDP-DG(10:0/12:0) + Glycerol 3-phosphate => Cytidine monophosphate + Hydrogen Ion + PGP(10:0/12:0)
CDP-DG(10:0/14:0) + Glycerol 3-phosphate => Cytidine monophosphate + Hydrogen Ion + PGP(10:0/14:0)
CDP-DG(16:0/18:0) + Glycerol 3-phosphate => Cytidine monophosphate + Hydrogen Ion + PGP(16:0/18:0)
CDP-DG(10:0/15:0) + Glycerol 3-phosphate => Cytidine monophosphate + Hydrogen Ion + PGP(10:0/15:0)
CDP-DG(10:0/16:0) + Glycerol 3-phosphate => Cytidine monophosphate + Hydrogen Ion + PGP(10:0/16:0)
CDP-DG(16:0/i-19:0) + Glycerol 3-phosphate => Cytidine monophosphate + Hydrogen Ion + PGP(16:0/i-19:0)
CDP-DG(10:0/16:1(9Z)) + Glycerol 3-phosphate => Cytidine monophosphate + Hydrogen Ion + PGP(10:0/16:1(9Z))
CDP-DG(16:1(9Z)/10:0(3-OH)) + Glycerol 3-phosphate => Cytidine monophosphate + Hydrogen Ion + PGP(16:1(9Z)/10:0(3-OH))
CDP-DG(10:0/18:0) + Glycerol 3-phosphate => Cytidine monophosphate + Hydrogen Ion + PGP(10:0/18:0)
CDP-DG(16:1(9Z)/12:0(3-OH)) + Glycerol 3-phosphate => Cytidine monophosphate + Hydrogen Ion + PGP(16:1(9Z)/12:0(3-OH))
CDP-DG(10:0/18:1(9Z)) + Glycerol 3-phosphate => Cytidine monophosphate + Hydrogen Ion + PGP(10:0/18:1(9Z))
CDP-DG(16:1(9Z)/15:0) + Glycerol 3-phosphate => Cytidine monophosphate + Hydrogen Ion + PGP(16:1(9Z)/15:0)
CDP-DG(16:1(9Z)/18:0) + Glycerol 3-phosphate => Cytidine monophosphate + Hydrogen Ion + PGP(16:1(9Z)/18:0)
CDP-DG(16:1(9Z)/i-19:0) + Glycerol 3-phosphate => Cytidine monophosphate + Hydrogen Ion + PGP(16:1(9Z)/i-19:0)
CDP-DG(18:0/10:0) + Glycerol 3-phosphate => Cytidine monophosphate + Hydrogen Ion + PGP(18:0/10:0)
CDP-DG(18:0/12:0) + Glycerol 3-phosphate => Cytidine monophosphate + Hydrogen Ion + PGP(18:0/12:0)
CDP-DG(10:0/19:1(9Z)) + Glycerol 3-phosphate => Cytidine monophosphate + Hydrogen Ion + PGP(10:0/19:1(9Z))
CDP-DG(12:0/10:0) + Glycerol 3-phosphate => Cytidine monophosphate + Hydrogen Ion + PGP(12:0/10:0)
CDP-DG(18:0/14:0) + Glycerol 3-phosphate => Cytidine monophosphate + Hydrogen Ion + PGP(18:0/14:0)
CDP-DG(18:0/15:0) + Glycerol 3-phosphate => Cytidine monophosphate + Hydrogen Ion + PGP(18:0/15:0)
CDP-DG(18:0/16:0) + Glycerol 3-phosphate => Cytidine monophosphate + Hydrogen Ion + PGP(18:0/16:0)
CDP-DG(12:0/14:0) + Glycerol 3-phosphate => Cytidine monophosphate + Hydrogen Ion + PGP(12:0/14:0)
CDP-DG(12:0/15:0) + Glycerol 3-phosphate => Cytidine monophosphate + Hydrogen Ion + PGP(12:0/15:0)
CDP-DG(18:0/16:1(9Z)) + Glycerol 3-phosphate => Cytidine monophosphate + Hydrogen Ion + PGP(18:0/16:1(9Z))
CDP-DG(12:0/16:0) + Glycerol 3-phosphate => Cytidine monophosphate + Hydrogen Ion + PGP(12:0/16:0)
CDP-DG(18:0/18:0) + Glycerol 3-phosphate => Cytidine monophosphate + Hydrogen Ion + PGP(18:0/18:0)
CDP-DG(12:0/16:1(9Z)) + Glycerol 3-phosphate => Cytidine monophosphate + Hydrogen Ion + PGP(12:0/16:1(9Z))
CDP-DG(18:0/18:1(9Z)) + Glycerol 3-phosphate => Cytidine monophosphate + Hydrogen Ion + PGP(18:0/18:1(9Z))
CDP-DG(12:0/18:0) + Glycerol 3-phosphate => Cytidine monophosphate + Hydrogen Ion + PGP(12:0/18:0)
CDP-DG(18:0/19:1(9Z)) + Glycerol 3-phosphate => Cytidine monophosphate + Hydrogen Ion + PGP(18:0/19:1(9Z))
CDP-DG(12:0/18:1(9Z)) + Glycerol 3-phosphate => Cytidine monophosphate + Hydrogen Ion + PGP(12:0/18:1(9Z))
CDP-DG(12:0/19:1(9Z)) + Glycerol 3-phosphate => Cytidine monophosphate + Hydrogen Ion + PGP(12:0/19:1(9Z))
CDP-DG(18:1(9Z)/10:0(3-OH)) + Glycerol 3-phosphate => Cytidine monophosphate + Hydrogen Ion + PGP(18:1(9Z)/10:0(3-OH))
CDP-DG(18:1(9Z)/15:0) + Glycerol 3-phosphate => Cytidine monophosphate + Hydrogen Ion + PGP(18:1(9Z)/15:0)
CDP-DG(18:1(9Z)/19:1(9Z)) + Glycerol 3-phosphate => Cytidine monophosphate + Hydrogen Ion + PGP(18:1(9Z)/19:1(9Z))
CDP-DG(19:1(9Z)/14:0) + Glycerol 3-phosphate => Cytidine monophosphate + Hydrogen Ion + PGP(19:1(9Z)/14:0)
CDP-DG(19:1(9Z)/16:0) + Glycerol 3-phosphate => Cytidine monophosphate + Hydrogen Ion + PGP(19:1(9Z)/16:0)
CDP-DG(19:1(9Z)/18:0) + Glycerol 3-phosphate => Cytidine monophosphate + Hydrogen Ion + PGP(19:1(9Z)/18:0)
CDP-DG(19:1(9Z)/19:1(9Z)) + Glycerol 3-phosphate => Cytidine monophosphate + Hydrogen Ion + PGP(19:1(9Z)/19:1(9Z))
CDP-DG(14:0/10:0) + Glycerol 3-phosphate => Cytidine monophosphate + Hydrogen Ion + PGP(14:0/10:0)
CDP-DG(14:0/12:0) + Glycerol 3-phosphate => Cytidine monophosphate + Hydrogen Ion + PGP(14:0/12:0)
CDP-DG(14:0/15:0) + Glycerol 3-phosphate => Cytidine monophosphate + Hydrogen Ion + PGP(14:0/15:0)
CDP-DG(14:0/18:0) + Glycerol 3-phosphate => Cytidine monophosphate + Hydrogen Ion + PGP(14:0/18:0)
CDP-DG(14:0/19:1(9Z)) + Glycerol 3-phosphate => Cytidine monophosphate + Hydrogen Ion + PGP(14:0/19:1(9Z))
CDP-DG(15:0/10:0) + Glycerol 3-phosphate => Cytidine monophosphate + Hydrogen Ion + PGP(15:0/10:0)
CDP-DG(15:0/12:0) + Glycerol 3-phosphate => Cytidine monophosphate + Hydrogen Ion + PGP(15:0/12:0)
CDP-DG(15:0/14:0) + Glycerol 3-phosphate => Cytidine monophosphate + Hydrogen Ion + PGP(15:0/14:0)
CDP-DG(15:0/15:0) + Glycerol 3-phosphate => Cytidine monophosphate + Hydrogen Ion + PGP(15:0/15:0)
CDP-DG(15:0/16:0) + Glycerol 3-phosphate => Cytidine monophosphate + Hydrogen Ion + PGP(15:0/16:0)
CDP-DG(15:0/16:1(9Z)) + Glycerol 3-phosphate => Cytidine monophosphate + Hydrogen Ion + PGP(15:0/16:1(9Z))
CDP-DG(15:0/18:0) + Glycerol 3-phosphate => Cytidine monophosphate + Hydrogen Ion + PGP(15:0/18:0)
CDP-DG(15:0/18:1(9Z)) + Glycerol 3-phosphate => Cytidine monophosphate + Hydrogen Ion + PGP(15:0/18:1(9Z))
CDP-DG(15:0/19:1(9Z)) + Glycerol 3-phosphate => Cytidine monophosphate + Hydrogen Ion + PGP(15:0/19:1(9Z))
CDP-DG(16:0/10:0) + Glycerol 3-phosphate => Cytidine monophosphate + Hydrogen Ion + PGP(16:0/10:0)
CDP-DG(10:0(3-OH)/10:0) + Glycerol 3-phosphate => Cytidine monophosphate + Hydrogen Ion + PGP(10:0(3-OH)/10:0)
CDP-DG(10:0(3-OH)/12:0(3-OH)) + Glycerol 3-phosphate => Cytidine monophosphate + Hydrogen Ion + PGP(10:0(3-OH)/12:0(3-OH))
CDP-DG(10:0(3-OH)/12:0) + Glycerol 3-phosphate => Cytidine monophosphate + Hydrogen Ion + PGP(10:0(3-OH)/12:0)
CDP-DG(10:0(3-OH)/15:0cycw5) + Glycerol 3-phosphate => Cytidine monophosphate + Hydrogen Ion + PGP(10:0(3-OH)/15:0cycw5)
CDP-DG(10:0(3-OH)/16:1(9Z)) + Glycerol 3-phosphate => Cytidine monophosphate + Hydrogen Ion + PGP(10:0(3-OH)/16:1(9Z))
CDP-DG(10:0(3-OH)/16:0) + Glycerol 3-phosphate => Cytidine monophosphate + Hydrogen Ion + PGP(10:0(3-OH)/16:0)
CDP-DG(10:0(3-OH)/17:0cycw7) + Glycerol 3-phosphate => Cytidine monophosphate + Hydrogen Ion + PGP(10:0(3-OH)/17:0cycw7)
CDP-DG(10:0(3-OH)/19:0cycw7) + Glycerol 3-phosphate => Cytidine monophosphate + Hydrogen Ion + PGP(10:0(3-OH)/19:0cycw7)
CDP-DG(10:0(3-OH)/i-19:0) + Glycerol 3-phosphate => Cytidine monophosphate + Hydrogen Ion + PGP(10:0(3-OH)/i-19:0)
CDP-DG(10:0/10:0(3-OH)) + Glycerol 3-phosphate => Cytidine monophosphate + Hydrogen Ion + PGP(10:0/10:0(3-OH))
CDP-DG(10:0/12:0(3-OH)) + Glycerol 3-phosphate => Cytidine monophosphate + Hydrogen Ion + PGP(10:0/12:0(3-OH))
CDP-DG(12:0(3-OH)/10:0(3-OH)) + Glycerol 3-phosphate => Cytidine monophosphate + Hydrogen Ion + PGP(12:0(3-OH)/10:0(3-OH))
CDP-DG(12:0(3-OH)/10:0) + Glycerol 3-phosphate => Cytidine monophosphate + Hydrogen Ion + PGP(12:0(3-OH)/10:0)
CDP-DG(12:0(3-OH)/14:0(3-OH)) + Glycerol 3-phosphate => Cytidine monophosphate + Hydrogen Ion + PGP(12:0(3-OH)/14:0(3-OH))
CDP-DG(12:0(3-OH)/14:0) + Glycerol 3-phosphate => Cytidine monophosphate + Hydrogen Ion + PGP(12:0(3-OH)/14:0)
CDP-DG(12:0(3-OH)/15:0) + Glycerol 3-phosphate => Cytidine monophosphate + Hydrogen Ion + PGP(12:0(3-OH)/15:0)
CDP-DG(12:0(3-OH)/15:0cycw5) + Glycerol 3-phosphate => Cytidine monophosphate + Hydrogen Ion + PGP(12:0(3-OH)/15:0cycw5)
CDP-DG(12:0(3-OH)/17:0cycw7) + Glycerol 3-phosphate => Cytidine monophosphate + Hydrogen Ion + PGP(12:0(3-OH)/17:0cycw7)
CDP-DG(12:0(3-OH)/18:1(9Z)) + Glycerol 3-phosphate => Cytidine monophosphate + Hydrogen Ion + PGP(12:0(3-OH)/18:1(9Z))
CDP-DG(12:0(3-OH)/19:0cycw7) + Glycerol 3-phosphate => Cytidine monophosphate + Hydrogen Ion + PGP(12:0(3-OH)/19:0cycw7)
CDP-DG(12:0(3-OH)/i-19:0) + Glycerol 3-phosphate => Cytidine monophosphate + Hydrogen Ion + PGP(12:0(3-OH)/i-19:0)
CDP-DG(12:0/10:0(3-OH)) + Glycerol 3-phosphate => Cytidine monophosphate + Hydrogen Ion + PGP(12:0/10:0(3-OH))
CDP-DG(12:0/14:0(3-OH)) + Glycerol 3-phosphate => Cytidine monophosphate + Hydrogen Ion + PGP(12:0/14:0(3-OH))
CDP-DG(12:0/i-19:0) + Glycerol 3-phosphate => Cytidine monophosphate + Hydrogen Ion + PGP(12:0/i-19:0)
CDP-DG(14:0(3-OH)/12:0(3-OH)) + Glycerol 3-phosphate => Cytidine monophosphate + Hydrogen Ion + PGP(14:0(3-OH)/12:0(3-OH))
CDP-DG(14:0(3-OH)/12:0) + Glycerol 3-phosphate => Cytidine monophosphate + Hydrogen Ion + PGP(14:0(3-OH)/12:0)
CDP-DG(14:0(3-OH)/16:1(9Z)) + Glycerol 3-phosphate => Cytidine monophosphate + Hydrogen Ion + PGP(14:0(3-OH)/16:1(9Z))
CDP-DG(14:0(3-OH)/17:0cycw7) + Glycerol 3-phosphate => Cytidine monophosphate + Hydrogen Ion + PGP(14:0(3-OH)/17:0cycw7)
CDP-DG(14:0/12:0(3-OH)) + Glycerol 3-phosphate => Cytidine monophosphate + Hydrogen Ion + PGP(14:0/12:0(3-OH))
CDP-DG(15:0/10:0(3-OH)) + Glycerol 3-phosphate => Cytidine monophosphate + Hydrogen Ion + PGP(15:0/10:0(3-OH))
CDP-DG(15:0/12:0(3-OH)) + Glycerol 3-phosphate => Cytidine monophosphate + Hydrogen Ion + PGP(15:0/12:0(3-OH))
CDP-DG(15:0cycw5/10:0(3-OH)) + Glycerol 3-phosphate => Cytidine monophosphate + Hydrogen Ion + PGP(15:0cycw5/10:0(3-OH))
CDP-DG(16:0/10:0(3-OH)) + Glycerol 3-phosphate => Cytidine monophosphate + Hydrogen Ion + PGP(16:0/10:0(3-OH))
CDP-DG(16:0/14:0(3-OH)) + Glycerol 3-phosphate => Cytidine monophosphate + Hydrogen Ion + PGP(16:0/14:0(3-OH))
CDP-DG(16:1(9Z)/14:0(3-OH)) + Glycerol 3-phosphate => Cytidine monophosphate + Hydrogen Ion + PGP(16:1(9Z)/14:0(3-OH))
CDP-DG(17:0cycw7/10:0(3-OH)) + Glycerol 3-phosphate => Cytidine monophosphate + Hydrogen Ion + PGP(17:0cycw7/10:0(3-OH))
CDP-DG(17:0cycw7/12:0(3-OH)) + Glycerol 3-phosphate => Cytidine monophosphate + Hydrogen Ion + PGP(17:0cycw7/12:0(3-OH))
CDP-DG(17:0cycw7/i-19:0) + Glycerol 3-phosphate => Cytidine monophosphate + Hydrogen Ion + PGP(17:0cycw7/i-19:0)
CDP-DG(18:1(9Z)/12:0(3-OH)) + Glycerol 3-phosphate => Cytidine monophosphate + Hydrogen Ion + PGP(18:1(9Z)/12:0(3-OH))
CDP-DG(19:0cycw7/10:0(3-OH)) + Glycerol 3-phosphate => Cytidine monophosphate + Hydrogen Ion + PGP(19:0cycw7/10:0(3-OH))
CDP-DG(19:0cycw7/12:0(3-OH)) + Glycerol 3-phosphate => Cytidine monophosphate + Hydrogen Ion + PGP(19:0cycw7/12:0(3-OH))
CDP-DG(i-19:0/10:0(3-OH)) + Glycerol 3-phosphate => Cytidine monophosphate + Hydrogen Ion + PGP(i-19:0/10:0(3-OH))
CDP-DG(i-19:0/10:0) + Glycerol 3-phosphate => Cytidine monophosphate + Hydrogen Ion + PGP(i-19:0/10:0)
CDP-DG(i-19:0/12:0(3-OH)) + Glycerol 3-phosphate => Cytidine monophosphate + Hydrogen Ion + PGP(i-19:0/12:0(3-OH))
CDP-DG(i-19:0/12:0) + Glycerol 3-phosphate => Cytidine monophosphate + Hydrogen Ion + PGP(i-19:0/12:0)
CDP-DG(i-19:0/14:0(3-OH)) + Glycerol 3-phosphate => Cytidine monophosphate + Hydrogen Ion + PGP(i-19:0/14:0(3-OH))
CDP-DG(i-19:0/14:0) + Glycerol 3-phosphate => Cytidine monophosphate + Hydrogen Ion + PGP(i-19:0/14:0)
CDP-DG(i-19:0/i-19:0) + Glycerol 3-phosphate => Cytidine monophosphate + Hydrogen Ion + PGP(i-19:0/i-19:0)
CDP-DG(15:0cycw5/15:0cycw5) + Glycerol 3-phosphate => Cytidine monophosphate + Hydrogen Ion + PGP(15:0cycw5/15:0cycw5)
CDP-DG(18:1(9Z)/19:0cycw7) + Glycerol 3-phosphate => Cytidine monophosphate + Hydrogen Ion + PGP(18:1(9Z)/19:0cycw7)
CDP-DG(14:0/17:0cycw7) + Glycerol 3-phosphate => Cytidine monophosphate + Hydrogen Ion + PGP(14:0/17:0cycw7)
CDP-DG(17:0cycw7/14:0) + Glycerol 3-phosphate => Cytidine monophosphate + Hydrogen Ion + PGP(17:0cycw7/14:0)
CDP-DG(19:0cycw7/19:0cycw7) + Glycerol 3-phosphate => Cytidine monophosphate + Hydrogen Ion + PGP(19:0cycw7/19:0cycw7)
CDP-DG(16:0/19:0cycw7) + Glycerol 3-phosphate => Cytidine monophosphate + Hydrogen Ion + PGP(16:0/19:0cycw7)
CDP-DG(19:0cycw7/16:0) + Glycerol 3-phosphate => Cytidine monophosphate + Hydrogen Ion + PGP(19:0cycw7/16:0)
CDP-DG(19:0cycw7/18:1(9Z)) + Glycerol 3-phosphate => Cytidine monophosphate + Hydrogen Ion + PGP(19:0cycw7/18:1(9Z))
CDP-DG(14:0/15:0cycw5) + Glycerol 3-phosphate => Cytidine monophosphate + Hydrogen Ion + PGP(14:0/15:0cycw5)
CDP-DG(15:0cycw5/14:0) + Glycerol 3-phosphate => Cytidine monophosphate + Hydrogen Ion + PGP(15:0cycw5/14:0)